One subsystem of Thaum_fixed (rlr2931/effective-tribble), a genome-scale metabolic model of an organism or community that the file does not name: 5 reactions and 4 genes.
The model file names no subsystems; reactions are grouped by the subsystem or pathway that their identifiers have in BiGG, VMH, KEGG or MetaCyc, so a group may be only a fragment of its pathway.

- S-Adenosyl-L-methionine + 8-Amino-7-oxononanoate → 7-8-Diaminononanoate + S-Adenosyl-4-methylthio-2-oxobutanoate in the cytoplasm. S-Adenosyl-L-methionine:8-amino-7-oxononanoate aminotransferase (EC 2.6.1.62), encoded by Nmar_0822.
- CO2 + ATP + 7-8-Diaminononanoate → Phosphate + ADP + Dethiobiotin in the cytoplasm. 7,8-Diaminononanoate:carbon-dioxide cyclo-ligase (EC 6.3.3.3), encoded by Nmar_0823.
- 2 H+ + S + 2 S-Adenosyl-L-methionine + Dethiobiotin + 2 e- ⇌ 2 L-Methionine + BIOT + 2 5'-Deoxyadenosine in the cytoplasm. dethiobiotin:sulfur sulfurtransferase (EC 2.8.1.6), encoded by Nmar_0821.
- ATP + BIOT → PPi + Biotinyl-5-AMP in the cytoplasm. biotin:CoA ligase (AMP-forming) (EC 6.2.1.11, 6.3.4.9, 6.3.4.10, 6.3.4.11), encoded by Nmar_0984.
- Biotinyl-5-AMP + Apo-[carboxylase] → AMP + Holo-[carboxylase] in the cytoplasm. biotin--protein ligase (EC 6.3.4.9, 6.3.4.10, 6.3.4.11, 6.3.4.15), encoded by Nmar_0984.

Subsystem: Biotin metabolism